# Cardiolipin Biosynthesis CL(i-13:0/19:0/i-20:0/21:0) (PW333824)

Organism: Mus musculus
Category: Metabolic
Propagated by homology from PW247375

## Summary
Cardiolipin (CL) is an important component of the inner mitochondrial membrane where it constitutes about 20% of the total lipid composition. It is essential for the optimal function of numerous enzymes that are involved in mitochondrial energy metabolism (Wikipedia). Cardiolipin biosynthesis occurs mainly in the mitochondria, but there also exists an alternative synthesis route for CDP-diacylglycerol that takes place in the endoplasmic reticulum. This second route may supplement this pathway. All membrane-localized enzymes are coloured dark green in the image. First, dihydroxyacetone phosphate (or glycerone phosphate) from glycolysis is used by the cytosolic enzyme glycerol-3-phosphate dehydrogenase [NAD(+)] to synthesize sn-glycerol 3-phosphate. Second, the mitochondrial outer membrane enzyme glycerol-3-phosphate acyltransferase esterifies an acyl-group to the sn-1 position of sn-glycerol 3-phosphate to form 1-acyl-sn-glycerol 3-phosphate (lysophosphatidic acid or LPA). Third, the enzyme 1-acyl-sn-glycerol-3-phosphate acyltransferase converts LPA into phosphatidic acid (PA or 1,2-diacyl-sn-glycerol 3-phosphate) by esterifying an acyl-group to the sn-2 position of the glycerol backbone. PA is then transferred to the inner mitochondrial membrane to continue cardiolipin synthesis. Fourth, magnesium-dependent phosphatidate cytidylyltransferase catalyzes the conversion of PA into CDP-diacylglycerol. Fifth, CDP-diacylglycerol--glycerol-3-phosphate 3-phosphatidyltransferase synthesizes phosphatidylglycerophosphate (PGP). Sixth, phosphatidylglycerophosphatase and protein-tyrosine phosphatase dephosphorylates PGP to form phosphatidylglycerol (PG). Last, cardiolipin synthase catalyzes the synthesis of cardiolipin by transferring a phosphatidyl group from a second CDP-diacylglycerol to PG. It requires a divalent metal cation cofactor.

## Proteins
Glycerol-3-phosphate dehydrogenase [NAD(+)], cytoplasmic (Gpd1, P13707); Glycerol-3-phosphate dehydrogenase [NAD(+)], cytoplasmic (Gpd1, Q5DTS5); 1-Acyl-sn-glycerol-3-phosphate acyltransferase epsilon (Agpat5, Q9D1E8); 1-acyl-sn-glycerol-3-phosphate acyltransferase epsilon (Agpat5, Q8CGN6); Phosphatidate cytidylyltransferase 2 (Cds2, Q99L43); Phosphatidate cytidylyltransferase 2 (Cds2, Q6NSU1); CDP-diacylglycerol--glycerol-3-phosphate 3-phosphatidyltransferase, mitochondrial (Pgs1, Q8BHF7); CDP-diacylglycerol--glycerol-3-phosphate 3-phosphatidyltransferase, mitochondrial (Pgs1, Q8R4R7); Phosphatidylglycerophosphatase and protein-tyrosine phosphatase 1 (Ptpmt1, Q66GT5); Phosphatidylglycerophosphatase and protein-tyrosine phosphatase 1 (Ptpmt1, Q9D622); Glycerol-3-phosphate acyltransferase; Cardiolipin synthase

## Genes in the diagram
Gpam, Crls1

## Metabolites
Coenzyme A; Cytidine monophosphate; Cytidine triphosphate; Dihydroxyacetone phosphate; Glycerol 3-phosphate; Hydrogen Ion; Isotridecanoyl-CoA; LysoPA(i-13:0/0:0); NAD; NADH; Nonadecanoyl-CoA; PG(16:0/16:0); Phosphate; Pyrophosphate; Water

## Reactions among these elements
1. Dihydroxyacetone phosphate + NADH => Glycerol 3-phosphate + NAD; enzyme: Glycerol-3-phosphate dehydrogenase [NAD(+)], cytoplasmic (Gpd1)
2. Isotridecanoyl-CoA + Glycerol 3-phosphate => Coenzyme A + LysoPA(i-13:0/0:0); enzyme: Glycerol-3-phosphate acyltransferase